Aminoacyl-tRNA biosynthesis in Salmonella enterica subsp. enterica serovar Typhimurium str. U288
Subsystem of Path2Models BMID000000142610, a genome-scale metabolic model of Salmonella enterica subsp. enterica serovar Typhimurium str. U288. It holds 23 reactions and 53 genes.
The model assigns no subsystems; reactions are grouped by the KEGG pathway of their KEGG reaction, so a group may be only a fragment of its pathway. Arrows are two-way because the pipeline did not curate directions.

1. selenophosphate:L-seryl-tRNASec selenium transferase (MNXR55909_i), EC 2.9.1.1
   H(+) + phosphate + L-selenocysteinyl-tRNA(Sec) ⇌ selenophosphate + L-seryl-tRNA(Sec)  (intracellular)
   Genes: STU288_18605 or STU288_19040 or STU288_22295 or MetaCyc_GH9O_4565_MONOMER

2. L-serine:tRNASec ligase (AMP-forming) (MNXR60695_i), EC 6.1.1.11
   H(+) + ATP + L-serine + tRNA(Sec) ⇌ diphosphate(3-) + AMP + L-seryl-tRNA(Sec)  (intracellular)
   Genes: STU288_09785 or MetaCyc_GH9O_2555_MONOMER

3. L-glutamate:tRNA(Glu) ligase (AMP-forming) (MNXR48752_i), EC 6.1.1.17, 6.1.1.24
   ATP + L-glutamate + tRNA(Glu) ⇌ diphosphate(3-) + AMP + L-glutamyl-tRNA(Glu)  (intracellular)
   Genes: STU288_08455 or MetaCyc_GH9O_541_MONOMER

4. L-Isoleucine:tRNA(Ile) ligase (AMP-forming) (MNXR48610_i), EC 6.1.1.5
   H(+) + diphosphate(3-) + AMP + L-isoleucyl-tRNA(Ile) ⇌ L-isoleucine zwitterion + ATP + tRNA(Ile)  (intracellular)
   Genes: STU288_00230 or MetaCyc_GH9O_55_MONOMER

5. L-Asparagine:tRNA(Asn) ligase (AMP-forming) (MNXR48605_i), EC 6.1.1.22
   H(+) + diphosphate(3-) + AMP + Asn-tRNA(Asn) ⇌ L-asparagine zwitterion + ATP + tRNA(Asn)  (intracellular)
   Genes: STU288_09605 or MetaCyc_GH9O_2508_MONOMER

6. L-Histidine:tRNA(His) ligase (AMP-forming) (MNXR48609_i), EC 6.1.1.21
   H(+) + diphosphate(3-) + AMP + L-histidyl-tRNA(His) ⇌ L-histidine zwitterion + ATP + tRNA(His)  (intracellular)
   Genes: STU288_08965 or MetaCyc_GH9O_417_MONOMER

7. L-Phenylalanine:tRNA(Ala) ligase (AMP-forming) (MNXR48614_i), EC 6.1.1.20
   H(+) + diphosphate(3-) + AMP + L-phenylalanyl-tRNA(Phe) ⇌ ATP + tRNA(Phe) + L-phenylalanine  (intracellular)
   Genes: STU288_03005 or STU288_03010 or MetaCyc_GH9O_1996_MONOMER or MetaCyc_GH9O_1997_MONOMER

8. L-Arginine:tRNA(Arg) ligase (AMP-forming) (MNXR48603_i), EC 6.1.1.19
   2 H(+) + diphosphate(3-) + AMP + Arg-tRNA(Arg) ⇌ ATP + L-argininium(1+) + tRNA(Arg)  (intracellular)
   Genes: STU288_05955 or MetaCyc_GH9O_1251_MONOMER

9. L-Glutamine:tRNA(Gln) ligase (AMP-forming) (MNXR35885_i), EC 6.1.1.18
   H(+) + diphosphate(3-) + AMP + Gln-tRNA(Gln) ⇌ ATP + L-glutamine zwitterion + tRNA(Gln)  (intracellular)
   Genes: STU288_10975 or MetaCyc_GH9O_2852_MONOMER

10. L-Cysteine:tRNA(Cys) ligase (AMP-forming) (MNXR55176_i), EC 6.1.1.16
   H(+) + ATP + L-cysteine zwitterion + tRNA(Cys) ⇌ diphosphate(3-) + AMP + L-cysteinyl-tRNA(Cys)  (intracellular)
   Genes: STU288_11685 or MetaCyc_GH9O_3020_MONOMER

11. glycine:tRNA(Gly) ligase (AMP-forming) (MNXR48608_i), EC 6.1.1.14
   H(+) + diphosphate(3-) + AMP + glycyl-tRNA(Gly) ⇌ glycine + ATP + tRNA(Gly)  (intracellular)
   Genes: STU288_18465 or STU288_18470 or MetaCyc_GH9O_4527_MONOMER or MetaCyc_GH9O_4528_MONOMER

12. L-Aspartate:tRNA(Asp) ligase (AMP-forming) (MNXR55086_i), EC 6.1.1.12, 6.1.1.23
   ATP + L-aspartate(1-) + tRNA(Asp) ⇌ diphosphate(3-) + AMP + L-aspartyl-tRNA(Asn)  (intracellular)
   Genes: STU288_05915 or MetaCyc_GH9O_1261_MONOMER

13. L-Serine:tRNA(Ser) ligase (AMP-forming) (MNXR48615_i), EC 6.1.1.11
   H(+) + diphosphate(3-) + AMP + L-seryl-tRNA(Ser) ⇌ ATP + L-serine + tRNA(Ser)  (intracellular)
   Genes: STU288_09785 or MetaCyc_GH9O_2555_MONOMER

14. L-Methionine:tRNAMet ligase (AMP-forming) (MNXR48613_i), EC 6.1.1.10
   H(+) + diphosphate(3-) + AMP + Met-tRNA(Met) ⇌ ATP + L-methionine zwitterion + tRNA(Met)  (intracellular)
   Genes: STU288_07155 or MetaCyc_GH9O_864_MONOMER

15. L-Valine:tRNAVal ligase (AMP-forming) (MNXR50045_i), EC 6.1.1.9
   H(+) + diphosphate(3-) + AMP + L-valyl-tRNA(Val) ⇌ L-valine zwitterion + ATP + tRNA(Val)  (intracellular)
   Genes: STU288_22445 or MetaCyc_GH9O_5622_MONOMER

16. L-Alanine:tRNA(Ala) ligase (AMP-forming) (MNXR39686_i), EC 6.1.1.7
   H(+) + diphosphate(3-) + AMP + Ala-tRNA(Ala) ⇌ ATP + L-alanine zwitterion + tRNA(Ala)  (intracellular)
   Genes: STU288_14290 or MetaCyc_GH9O_3505_MONOMER

17. L-Lysine:tRNALys ligase (AMP-forming) (MNXR55679_i), EC 6.1.1.6
   H(+) + ATP + L-lysinium(1+) + MNXM95609 ⇌ diphosphate(3-) + AMP + L-lysyl-tRNA(Lys)  (intracellular)
   Genes: STU288_15375 or STU288_21815 or MetaCyc_GH9O_3777_MONOMER or MetaCyc_GH9O_5464_MONOMER

18. L-Leucine:tRNA(Leu) ligase (AMP-forming) (MNXR48611_i), EC 6.1.1.4
   H(+) + diphosphate(3-) + AMP + Leu-tRNA(Leu) ⇌ L-leucine zwitterion + ATP + tRNA(Leu)  (intracellular)
   Genes: STU288_11130 or MetaCyc_GH9O_2895_MONOMER

19. L-Threonine:tRNA(Thr) ligase (AMP-forming) (MNXR48616_i), EC 6.1.1.3
   H(+) + diphosphate(3-) + AMP + L-threonyl-tRNA(Thr) ⇌ L-threonine zwitterion + ATP + tRNA(Thr)  (intracellular)
   Genes: STU288_02985 or MetaCyc_GH9O_2002_MONOMER

20. L-Tryptophan -tRNA(Trp) ligase (AMP-forming) (MNXR48617_i), EC 6.1.1.2
   H(+) + diphosphate(3-) + AMP + L-tryptophyl-tRNA(Trp) ⇌ ATP + tRNA(Trp) + L-tryptophan zwitterion  (intracellular)
   Genes: STU288_17605 or STU288_22610 or MetaCyc_GH9O_4321_MONOMER or MetaCyc_GH9O_5660_MONOMER

21. L-Tyrosine:tRNA(Tyr) ligase (AMP-forming) (MNXR39679_i), EC 6.1.1.1
   H(+) + diphosphate(3-) + AMP + L-tyrosyl-tRNA(Tyr) ⇌ ATP + L-tyrosine zwitterion + tRNA(Tyr)  (intracellular)
   Genes: STU288_03560 or MetaCyc_GH9O_1869_MONOMER

22. L-proline:tRNA(Pro) ligase (AMP-forming) (MNXR39691_i), EC 6.1.1.15
   H(+) + diphosphate(3-) + AMP + L-prolyl-tRNA(Pro) ⇌ L-proline + ATP + tRNA(Pro)  (intracellular)
   Genes: STU288_01225 or MetaCyc_GH9O_307_MONOMER

23. 10-Formyltetrahydrofolate:L-methionyl-tRNA N-formyltransferase (MNXR55425_i), EC 2.1.2.9
   (6S)-5,6,7,8-tetrahydrofolate + N-formylmethionyl-tRNA(fMet) ⇌ 10-formyltetrahydrofolate(2-) + Met-tRNA(Met)  (intracellular)
   Genes: STU288_17235